Gut microbiome atlas model msp_1783: Fructose and mannose metabolism
Organism: Fusobacterium periodonticum (metagenomic species pangenome msp_1783)
7 reactions.
The model file names no subsystems; reactions are grouped by the subsystem or pathway that their identifiers have in BiGG, VMH, KEGG or MetaCyc, so a group may be only a fragment of its pathway.

reaction | equation | compartment | EC | gene rule | PMID
D-Sorbitol:(acceptor) 1-oxidoreductase | FAD + Sorbitol <=> L-Sorbose + FADH2 | cytosol | 1.1.99.21 | - | -
Protein-N(pai)-phosphohistidine:sugar N(pai)-phosphotransferase | H+ + D-Mannose + Protein N-pros-phosphohistidine => D-mannose-6-phosphate + Protein histidine | cytosol | 2.7.1.69 | - | -
D-Mannose 6-phosphate 1,6-phosphomutase | D-mannose-6-phosphate <=> D-Mannose1-phosphate | cytosol | 5.4.2.8 | - | -
GTP:alpha-D-mannose-1-phosphate guanylyltransferase | GTP + D-Mannose1-phosphate <=> PPi + GDP-mannose | cytosol | 2.7.7.13 | - | -
Protein-N(pai)-phosphohistidine:sugar N(pai)-phosphotransferase | H+ + D-Fructose + Protein N-pros-phosphohistidine => D-fructose-1-phosphate + Protein histidine | cytosol | 2.7.1.69 | - | -
ATP:D-fructose-1-phosphate 6-phosphotransferase | ATP + D-fructose-1-phosphate => ADP + D-fructose-1,6-bisphosphate | cytosol | 2.7.1.56 | - | -
D-Fructose 1-phosphate D-glyceraldehyde-3-phosphate-lyase | D-fructose-1-phosphate => Glycerone-phosphate + D-Glyceraldehyde | cytosol | 4.1.2.13 | - | -